One subsystem of lane121s003972_shovill (franciscozorrilla/soil_auxo), a genome-scale metabolic model of an organism or community that the file does not name: 68 reactions and 7 genes.
The model file names no subsystems; reactions are grouped by the subsystem or pathway that their identifiers have in BiGG, VMH, KEGG or MetaCyc, so a group may be only a fragment of its pathway.

1. 2-acyl-glycerophospho-glycerol acyltransferase (n-C14:0)
   2-Acyl-sn-glycero-3-phosphoglycerol (n-C14:0) + ATP + Tetradecanoate (n-C14:0) => AMP + Phosphatidylglycerol (ditetradecanoyl, n-C14:0) + Diphosphate  (cytosol)

2. 2-acyl-glycerophospho-glycerol acyltransferase (n-C16:0)
   2-Acyl-sn-glycero-3-phosphoglycerol (n-C16:0) + ATP + Hexadecanoate (n-C16:0) => AMP + Phosphatidylglycerol (dihexadecanoyl, n-C16:0) + Diphosphate  (cytosol)

3. 2-acyl-glycerophospho-glycerol acyltransferase (n-C18:0)
   2-Acyl-sn-glycero-3-phosphoglycerol (n-C18:0) + ATP + Octadecanoate (n-C18:0) => AMP + Phosphatidylglycerol (dioctadecanoyl, n-C18:0) + Diphosphate  (cytosol)

4. 2-acyl-glycerophospho-glycerol acyltransferase (n-C18:1)
   2-Acyl-sn-glycero-3-phosphoglycerol (n-C18:1) + ATP + Octadecenoate (n-C18:1) => AMP + Phosphatidylglycerol (dioctadec-11-enoyl, n-C18:1) + Diphosphate  (cytosol)

5. Acyl-(acyl carrier protein):phosphate acyltransferase (C12:0)
   Dodecanoyl-ACP (n-C12:0ACP) + H+ + Phosphate => Acyl carrier protein + Dodecanoly-phosphate (n-C12:0)  (cytosol)
   Genes: contig00003_159 or contig00003_162

6. Acylphosphatase (C12:0)
   Dodecanoly-phosphate (n-C12:0) + H2O => Dodecanoate (n-C12:0) + 2 H+ + Phosphate  (cytosol)

7. 2-acyl-glycerophospho-ethanolamine acyltransferase (n-C12:0)
   2-Acyl-sn-glycero-3-phosphoethanolamine (n-C12:0) + ATP + Dodecanoate (n-C12:0) => AMP + Phosphatidylethanolamine (didodecanoyl, n-C12:0) + Diphosphate  (cytosol)

8. Acyl-(acyl carrier protein):phosphate acyltransferase (C14:1)
   H+ + Phosphate + Cis-tetradec-7-enoyl-[acyl-carrier protein] (n-C14:1) => Acyl carrier protein + Tetradecanoyl-phosphate (n-C14:1)  (cytosol)
   Genes: contig00003_159 or contig00003_162

9. Acylphosphatase (C14:1)
   H2O + Tetradecanoyl-phosphate (n-C14:1) => 2 H+ + Phosphate + Tetradecenoate (n-C14:1)  (cytosol)

10. 2-acyl-glycerophospho-glycerol acyltransferase (n-C14:1)
   2-Acyl-sn-glycero-3-phosphoglycerol (n-C14:1) + ATP + Tetradecenoate (n-C14:1) => AMP + Phosphatidylglycerol (ditetradec-7-enoyl, n-C14:1) + Diphosphate  (cytosol)

11. Acyl-(acyl carrier protein):phosphate acyltransferase (C16:1)
   H+ + Cis-hexadec-9-enoyl-[acyl-carrier protein] (n-C16:1) + Phosphate => Acyl carrier protein + Hexadecanoyl-phosphate (n-C16:1)  (cytosol)
   Genes: contig00003_159 or contig00003_162

12. Acylphosphatase (C16:1)
   H2O + Hexadecanoyl-phosphate (n-C16:1) => 2 H+ + Hexadecenoate (n-C16:1) + Phosphate  (cytosol)

13. 2-acyl-glycerophospho-ethanolamine acyltransferase (n-C16:1)
   2-Acyl-sn-glycero-3-phosphoethanolamine (n-C16:1) + ATP + Hexadecenoate (n-C16:1) => AMP + Phosphatidylethanolamine (dihexadec-9enoyl, n-C16:1) + Diphosphate  (cytosol)

14. Diacylglycerol kinase (n-C12:0)
   1,2-Diacyl-sn-glycerol (didodecanoyl, n-C12:0) + ATP => ADP + H+ + 1,2-didodecanoyl-sn-glycerol 3-phosphate  (cytosol)
   Genes: contig00006_189

15. CDP-diacylglycerol synthetase (n-C12:0), EC 2.7.7.41
   CTP + H+ + 1,2-didodecanoyl-sn-glycerol 3-phosphate => CDP-1,2-didodecanoylglycerol + Diphosphate  (cytosol)
   Genes: contig00002_935

16. Phosphatidylglycerol synthase (n-C12:0), EC 2.7.8.5
   CDP-1,2-didodecanoylglycerol + Glycerol 3-phosphate => CMP + H+ + Phosphatidylglycerophosphate (didodecanoyl, n-C12:0)  (cytosol)

17. Phosphatidylglycerol phosphate phosphatase (n-C14:0), EC 3.1.3.27
   H2O + Phosphatidylglycerophosphate (didodecanoyl, n-C12:0) => Phosphatidylglycerol (didodecanoyl, n-C12:0) + Phosphate  (cytosol)

18. Diacylglycerol kinase (n-C14:0)
   1,2-Diacyl-sn-glycerol (ditetradecanoyl, n-C14:0) + ATP => ADP + H+ + 1,2-ditetradecanoyl-sn-glycerol 3-phosphate  (cytosol)
   Genes: contig00006_189

19. CDP-diacylglycerol synthetase (n-C14:0), EC 2.7.7.41
   CTP + H+ + 1,2-ditetradecanoyl-sn-glycerol 3-phosphate => CDP-1,2-ditetradecanoylglycerol + Diphosphate  (cytosol)
   Genes: contig00002_935

20. CDP-Diacylglycerol pyrophostatase (n-C14:0), EC 3.6.1.26
   CDP-1,2-ditetradecanoylglycerol + H2O => CMP + 2 H+ + 1,2-ditetradecanoyl-sn-glycerol 3-phosphate  (cytosol)

21. Diacylglycerol kinase (n-C14:1)
   1,2-Diacyl-sn-glycerol (ditetradec-7-enoyl, n-C14:1) + ATP => ADP + H+ + 1,2-ditetradec-7-enoyl-sn-glycerol 3-phosphate  (cytosol)
   Genes: contig00006_189

22. CDP-diacylglycerol synthetase (n-C14:1), EC 2.7.7.41
   CTP + H+ + 1,2-ditetradec-7-enoyl-sn-glycerol 3-phosphate => CDP-1,2-ditetradec-7-enoylglycerol + Diphosphate  (cytosol)

23. Phosphatidylserine syntase (n-C14:1)
   CDP-1,2-ditetradec-7-enoylglycerol + L-Serine => CMP + H+ + Phosphatidylserine (ditetradec-7-enoyl, n-C14:1)  (cytosol)

24. Phosphatidylserine decarboxylase (n-C14:1)
   H+ + Phosphatidylserine (ditetradec-7-enoyl, n-C14:1) => CO2 + Phosphatidylethanolamine (ditetradec-7-enoyl, n-C14:1)  (cytosol)

25. Diacylglycerol kinase (n-C16:0), EC 2.7.1.107
   1,2-Diacyl-sn-glycerol (dihexadecanoyl, n-C16:0) + ATP => ADP + H+ + 1,2-dihexadecanoyl-sn-glycerol 3-phosphate  (cytosol)
   Genes: contig00006_189

26. CDP-diacylglycerol synthetase (n-C16:0), EC 2.7.7.41
   CTP + H+ + 1,2-dihexadecanoyl-sn-glycerol 3-phosphate => CDP-1,2-dihexadecanoylglycerol + Diphosphate  (cytosol)
   Genes: contig00002_935

27. CDP-Diacylglycerol pyrophostatase (n-C16:0), EC 3.6.1.26
   CDP-1,2-dihexadecanoylglycerol + H2O => CMP + 2 H+ + 1,2-dihexadecanoyl-sn-glycerol 3-phosphate  (cytosol)

28. Diacylglycerol kinase (n-C16:1)
   1,2-Diacyl-sn-glycerol (dihexadec-9-enoyl, n-C16:1) + ATP => ADP + H+ + 1,2-dihexadec-9-enoyl-sn-glycerol 3-phosphate  (cytosol)
   Genes: contig00006_189

29. CDP-diacylglycerol synthetase (n-C16:1), EC 2.7.7.41
   CTP + H+ + 1,2-dihexadec-9-enoyl-sn-glycerol 3-phosphate => CDP-1,2-dihexadec-9-enoylglycerol + Diphosphate  (cytosol)
   Genes: contig00002_935

30. Phosphatidylglycerol synthase (n-C16:1), EC 2.7.8.5
   CDP-1,2-dihexadec-9-enoylglycerol + Glycerol 3-phosphate => CMP + H+ + Phosphatidylglycerophosphate (dihexadec-9-enoyl, n-C16:1)  (cytosol)

31. Phosphatidylglycerol phosphate phosphatase (n-C16:1), EC 3.1.3.27
   H2O + Phosphatidylglycerophosphate (dihexadec-9-enoyl, n-C16:1) => Phosphatidylglycerol (dihexadec-9-enoyl, n-C16:1) + Phosphate  (cytosol)

32. Diacylglycerol kinase (n-C18:0)
   1,2-Diacyl-sn-glycerol (dioctadecanoyl, n-C18:0) + ATP => ADP + H+ + 1,2-dioctadecanoyl-sn-glycerol 3-phosphate  (cytosol)
   Genes: contig00006_189

33. CDP-diacylglycerol synthetase (n-C18:0), EC 2.7.7.41
   CTP + H+ + 1,2-dioctadecanoyl-sn-glycerol 3-phosphate => CDP-1,2-dioctadecanoylglycerol + Diphosphate  (cytosol)
   Genes: contig00002_935

34. CDP-Diacylglycerol pyrophostatase (n-C18:0), EC 3.6.1.26
   CDP-1,2-dioctadecanoylglycerol + H2O => CMP + 2 H+ + 1,2-dioctadecanoyl-sn-glycerol 3-phosphate  (cytosol)

35. Diacylglycerol kinase (n-C18:1)
   1,2-Diacyl-sn-glycerol (dioctadec-11-enoyl, n-C18:1) + ATP => ADP + H+ + 1,2-dioctadec-11-enoyl-sn-glycerol 3-phosphate  (cytosol)
   Genes: contig00006_189

36. CDP-diacylglycerol synthetase (n-C18:1), EC 2.7.7.41
   CTP + H+ + 1,2-dioctadec-11-enoyl-sn-glycerol 3-phosphate => CDP-1,2-dioctadec-11-enoylglycerol + Diphosphate  (cytosol)
   Genes: contig00002_935

37. CDP-Diacylglycerol pyrophostatase (n-C18:1), EC 3.6.1.26
   CDP-1,2-dioctadec-11-enoylglycerol + H2O => CMP + 2 H+ + 1,2-dioctadec-11-enoyl-sn-glycerol 3-phosphate  (cytosol)

38. Glycerophosphodiester phosphodiesterase (Glycerophosphocholine), EC 3.1.4.2, 3.1.4.46
   Sn-Glycero-3-phosphocholine + H2O => Choline + Glycerol 3-phosphate + H+  (cytosol)
   Genes: contig00004_366

39. Glycerol-3-phosphate acyltransferase (C12:0), EC 2.3.1.15
   Dodecanoyl-ACP (n-C12:0ACP) + Glycerol 3-phosphate => 1-dodecanoyl-sn-glycerol 3-phosphate + Acyl carrier protein  (cytosol)
   Genes: contig00003_159 or contig00003_162

40. 1-tetradecanoyl-sn-glycerol 3-phosphate O-acyltransferase (n-C12:0), EC 2.3.1.51
   1-dodecanoyl-sn-glycerol 3-phosphate + Dodecanoyl-ACP (n-C12:0ACP) => Acyl carrier protein + 1,2-didodecanoyl-sn-glycerol 3-phosphate  (cytosol)

41. Glycerol-3-phosphate acyltransferase (C14:1), EC 2.3.1.15
   Glycerol 3-phosphate + Cis-tetradec-7-enoyl-[acyl-carrier protein] (n-C14:1) => 1-tetradec-7-enoyl-sn-glycerol 3-phosphate + Acyl carrier protein  (cytosol)
   Genes: contig00003_159

42. 1-tetradec-7-enoyl-sn-glycerol 3-phosphate O-acyltransferase (n-C14:1), EC 2.3.1.51
   1-tetradec-7-enoyl-sn-glycerol 3-phosphate + Cis-tetradec-7-enoyl-[acyl-carrier protein] (n-C14:1) => Acyl carrier protein + 1,2-ditetradec-7-enoyl-sn-glycerol 3-phosphate  (cytosol)

43. Glycerol-3-phosphate acyltransferase (C16:1), EC 2.3.1.15
   Glycerol 3-phosphate + Cis-hexadec-9-enoyl-[acyl-carrier protein] (n-C16:1) => 1-hexadec-9-enoyl-sn-glycerol 3-phosphate + Acyl carrier protein  (cytosol)
   Genes: contig00003_159 or contig00003_162

44. 1-hexadec-7-enoyl-sn-glycerol 3-phosphate O-acyltransferase (n-C16:1), EC 2.3.1.51
   1-hexadec-9-enoyl-sn-glycerol 3-phosphate + Cis-hexadec-9-enoyl-[acyl-carrier protein] (n-C16:1) => Acyl carrier protein + 1,2-dihexadec-9-enoyl-sn-glycerol 3-phosphate  (cytosol)

45. Glycerol 3 phosphate dehydrogenase  NAD, EC 1.1.1.8, 1.1.1.94
   Dihydroxyacetone phosphate + H+ + NADH <=> Glycerol 3-phosphate + NAD+  (cytosol)
   Genes: contig00002_272

46. Glycerol 3 phosphate dehydrogenase  menaquinone 7
   Glycerol 3-phosphate + Menaquinone 7 => Dihydroxyacetone phosphate + Menaquinol 7  (cytosol)
   Genes: contig00005_344

47. Lysophospholipase L2 (2-acylglycerophosphoethanolamine, n-C14:1)
   2-Acyl-sn-glycero-3-phosphoethanolamine (n-C14:1) + H2O => Sn-Glycero-3-phosphoethanolamine + H+ + Tetradecenoate (n-C14:1)  (cytosol)

48. Glycerophosphodiester phosphodiesterase (Glycerophosphoethanolamine), EC 3.1.4.2, 3.1.4.46
   Sn-Glycero-3-phosphoethanolamine + H2O => Ethanolamine + Glycerol 3-phosphate + H+  (cytosol)
   Genes: contig00004_366

49. Lysophospholipase L2 (2-acylglycerophosphoglycerol, n-C12:0)
   2-Acyl-sn-glycero-3-phosphoglycerol (n-C12:0) + H2O => Dodecanoate (n-C12:0) + Glycerophosphoglycerol + H+  (cytosol)

50. Glycerophosphodiester phosphodiesterase (Glycerophosphoglycerol), EC 3.1.4.46
   Glycerophosphoglycerol + H2O => Glycerol 3-phosphate + Glycerol + H+  (cytosol)
   Genes: contig00004_366

51. Lysophospholipase L2 (2-acylglycerophosphoglycerol, n-C16:1)
   2-Acyl-sn-glycero-3-phosphoglycerol (n-C16:1) + H2O => Glycerophosphoglycerol + H+ + Hexadecenoate (n-C16:1)  (cytosol)

52. Phosphatidate phosphatase (periplasmic, n-C12:0)
   H2O + 1,2-didodecanoyl-sn-glycerol 3-phosphate => 1,2-Diacyl-sn-glycerol (didodecanoyl, n-C12:0) + Phosphate  (periplasm)

53. Phosphatidate phosphatase (periplasmic, n-C14:0)
   H2O + 1,2-ditetradecanoyl-sn-glycerol 3-phosphate => 1,2-Diacyl-sn-glycerol (ditetradecanoyl, n-C14:0) + Phosphate  (periplasm)

54. Phosphatidate phosphatase (periplasmic, n-C14:1)
   H2O + 1,2-ditetradec-7-enoyl-sn-glycerol 3-phosphate => 1,2-Diacyl-sn-glycerol (ditetradec-7-enoyl, n-C14:1) + Phosphate  (periplasm)

55. Phosphatidate phosphatase (periplasmic, n-C16:0), EC 3.1.3.4
   H2O + 1,2-dihexadecanoyl-sn-glycerol 3-phosphate => 1,2-Diacyl-sn-glycerol (dihexadecanoyl, n-C16:0) + Phosphate  (periplasm)

56. Phosphatidate phosphatase (periplasmic, n-C16:1)
   H2O + 1,2-dihexadec-9-enoyl-sn-glycerol 3-phosphate => 1,2-Diacyl-sn-glycerol (dihexadec-9-enoyl, n-C16:1) + Phosphate  (periplasm)

57. Phosphatidate phosphatase (periplasmic, n-C18:0)
   H2O + 1,2-dioctadecanoyl-sn-glycerol 3-phosphate => 1,2-Diacyl-sn-glycerol (dioctadecanoyl, n-C18:0) + Phosphate  (periplasm)

58. Phosphatidate phosphatase (periplasmic, n-C18:1)
   H2O + 1,2-dioctadec-11-enoyl-sn-glycerol 3-phosphate => 1,2-Diacyl-sn-glycerol (dioctadec-11-enoyl, n-C18:1) + Phosphate  (periplasm)

59. Phospholipase A1 (phosphatidylethanolamine, n-C12:0) (periplasm)
   H2O + Phosphatidylethanolamine (didodecanoyl, n-C12:0) => 2-Acyl-sn-glycero-3-phosphoethanolamine (n-C12:0) + Dodecanoate (n-C12:0) + H+  (periplasm)

60. Phospholipase A1 (phosphatidylethanolamine, n-C14:1) (periplasm)
   H2O + Phosphatidylethanolamine (ditetradec-7-enoyl, n-C14:1) => 2-Acyl-sn-glycero-3-phosphoethanolamine (n-C14:1) + H+ + Tetradecenoate (n-C14:1)  (periplasm)

61. Phospholipase A1 (phosphatidylethanolamine, n-C16:1) (periplasm)
   H2O + Phosphatidylethanolamine (dihexadec-9enoyl, n-C16:1) => 2-Acyl-sn-glycero-3-phosphoethanolamine (n-C16:1) + H+ + Hexadecenoate (n-C16:1)  (periplasm)

62. Phospholipase A1 (phosphatidylglycerol, n-C12:0) (periplasm)
   H2O + Phosphatidylglycerol (didodecanoyl, n-C12:0) => 2-Acyl-sn-glycero-3-phosphoglycerol (n-C12:0) + Dodecanoate (n-C12:0) + H+  (periplasm)

63. Phospholipase A1 (phosphatidylglycerol, n-C14:0) (periplasm)
   H2O + Phosphatidylglycerol (ditetradecanoyl, n-C14:0) => 2-Acyl-sn-glycero-3-phosphoglycerol (n-C14:0) + H+ + Tetradecanoate (n-C14:0)  (periplasm)

64. Phospholipase A1 (phosphatidylglycerol, n-C14:1) (periplasm)
   H2O + Phosphatidylglycerol (ditetradec-7-enoyl, n-C14:1) => 2-Acyl-sn-glycero-3-phosphoglycerol (n-C14:1) + H+ + Tetradecenoate (n-C14:1)  (periplasm)

65. Phospholipase A1 (phosphatidylglycerol, n-C16:0) (periplasm)
   H2O + Phosphatidylglycerol (dihexadecanoyl, n-C16:0) => 2-Acyl-sn-glycero-3-phosphoglycerol (n-C16:0) + H+ + Hexadecanoate (n-C16:0)  (periplasm)

66. Phospholipase A1 (phosphatidylglycerol, n-C16:1) (periplasm)
   H2O + Phosphatidylglycerol (dihexadec-9-enoyl, n-C16:1) => 2-Acyl-sn-glycero-3-phosphoglycerol (n-C16:1) + H+ + Hexadecenoate (n-C16:1)  (periplasm)

67. Phospholipase A1 (phosphatidylglycerol, n-C18:0) (periplasm)
   H2O + Phosphatidylglycerol (dioctadecanoyl, n-C18:0) => 2-Acyl-sn-glycero-3-phosphoglycerol (n-C18:0) + H+ + Octadecanoate (n-C18:0)  (periplasm)

68. Phospholipase A1 (phosphatidylglycerol, n-C18:1) (periplasm)
   H2O + Phosphatidylglycerol (dioctadec-11-enoyl, n-C18:1) => 2-Acyl-sn-glycero-3-phosphoglycerol (n-C18:1) + H+ + Octadecenoate (n-C18:1)  (periplasm)

Subsystem: Glycerophospholipid metabolism